Flavonoid, isoflavonoid, and polyphenol metabolism in Salmonella enterica subsp enterica serovar Dublin str SL1438
Subsystem of AGORA2 Salmonella enterica subsp enterica serovar Dublin str SL1438, a genome-scale metabolic model of Salmonella enterica subsp enterica serovar Dublin str SL1438, version 2.01. It holds 22 reactions and 21 genes.

1. S-Adenosyl-L-methionine:zymosterol C-methyltransferase
   S-Adenosyl-L-methionine + zymosterol ⇌ S-Adenosyl-L-homocysteine + Fecosterol + H+  (cytosol)
   Genes: WP_000816247.1 or SEEDSL_RS41850

2. S-Adenosyl-L-methionine: Cycloartenol Methyltransferase
   S-Adenosyl-L-methionine + Cycloartenol ⇌ 24-Methylenecycloartanol + S-Adenosyl-L-homocysteine + H+  (cytosol)
   Genes: SEEDSL_RS41850 or WP_000816247.1

3. S-Adenosyl-L-methionine:cytochrome-c-L-lysine N6-methyltransferase
   Protein N6,N6-dimethyl-L-lysine + S-Adenosyl-L-methionine ⇌ Protein N6,N6,N6-trimethyl-L-lysine + S-Adenosyl-L-homocysteine  (cytosol)
   Genes: SEEDSL_RS45305

4. S-Adenosyl-L-methionine:calmodulin-L-lysine N6-methyltransferase
   S-Adenosyl-L-methionine + Calmodulin L-lysine ⇌ S-Adenosyl-L-homocysteine + Calmodulin N6-methyl-L-lysine + H+  (cytosol)
   Genes: SEEDSL_RS45305

5. S-adenosyl-L-methionine:16-methoxy-2,3-dihydro-3-hydroxytabersonine N-methyltransferase
   16-Methoxy-2,3-dihydro-3-hydroxytabersonine + S-Adenosyl-L-methionine ⇌ S-Adenosyl-L-homocysteine + Deacetoxyvindoline + H+  (cytosol)
   Genes: SEEDSL_RS46690 or WP_000805487.1

6. S-Adenosyl-L-methionine:5,7,4-trihydroxyflavone 4-O-methyltransferase
   S-Adenosyl-L-methionine + Apigenin ⇌ Acacetin + S-Adenosyl-L-homocysteine + H+  (cytosol)
   Genes: SEEDSL_RS34610 or WP_000098879.1

7. hydroxycinnamoyl-CoA:anthocyanidin 3,5-diglucoside 5-O-glucoside-6-O-hydroxycinnamoyltransferase
   Caffeoyl-CoA + Pelargonidin 3,5-di-beta-D-glucoside ⇌ CoA + H+ + Pelargonidin 3-glucoside 5-caffeoylglucoside  (cytosol)
   Genes: SEEDSL_RS36210

8. hydroxycinnamoyl-CoA:anthocyanidin 3,5-diglucoside 5-O-glucoside-6-O-hydroxycinnamoyltransferase
   Caffeoyl-CoA + Delphinidin 3,5-diglucoside ⇌ CoA + Delphinidin 3-glucoside 5-caffoyl-glucoside + H+  (cytosol)
   Genes: SEEDSL_RS36210

9. hydroxycinnamoyl-CoA:anthocyanidin 3,5-diglucoside 5-O-glucoside-6-O-hydroxycinnamoyltransferase
   4-coumaroyl-CoA(4-) + Pelargonidin 3,5-di-beta-D-glucoside ⇌ Pelargonidin 3-O-beta-D-glucoside 5-O-(6-coumaroyl-beta-D-glucoside) + CoA  (cytosol)
   Genes: SEEDSL_RS36210

10. hydroxycinnamoyl-CoA:anthocyanidin 3,5-diglucoside 5-O-glucoside-6-O-hydroxycinnamoyltransferase
   4-coumaroyl-CoA(4-) + Delphinidin 3,5-diglucoside ⇌ Delphinidin 3-O-beta-D-glucoside 5-O-(6-coumaroyl-beta-D-glucoside) + CoA  (cytosol)
   Genes: SEEDSL_RS36210

11. hydroxycinnamoyl-CoA:anthocyanidin 3,5-diglucoside 5-O-glucoside-6-O-hydroxycinnamoyltransferase
   Caffeoyl-CoA + Cyanin ⇌ Cyanidin 3-glucoside 5-caffeoylglucoside + CoA + H+  (cytosol)
   Genes: SEEDSL_RS36210

12. hydroxycinnamoyl-CoA:anthocyanidin 3,5-diglucoside 5-O-glucoside-6-O-hydroxycinnamoyltransferase
   4-coumaroyl-CoA(4-) + Cyanin ⇌ Cyanidin 3-O-beta-D-glucoside 5-O-(6-coumaroyl-beta-D-glucoside) + CoA  (cytosol)
   Genes: SEEDSL_RS36210

13. Kievitone-hydrate hydro-lyase
   Kievitone hydrate ⇌ H2O + Kievitone  (cytosol)
   Genes: SEEDSL_RS37495

14. 4-Methylumbelliferyl-acetate acylhydrolase
   4-Methylumbelliferyl acetate + H2O ⇌ Acetate + H+ + Hymecromone  (cytosol)
   Genes: SEEDSL_RS39930 or WP_000801777.1

15. Malonyl-CoA:anthranilate N-malonyltransferase
   anthranilate + Malonyl-CoA ⇌ CoA + N-Malonylanthranilate  (cytosol)
   Genes: WP_001186673.1 or SEEDSL_RS46525

16. (R)-mandelate:NAD+ 2-oxidoreductase
   NAD+ + (R)-Mandelate ⇌ Benzoylformate + H+ + NADH  (cytosol)
   Genes: WP_001289141.1 or WP_000799940.1 or SEEDSL_RS45940

17. RCH2NH2:oxygen oxidoreductase(deaminating)(flavin-containing)
   H2O + H+ + O2 + RCH2NH2 → Aldehyde + Hydrogen peroxide + Ammonium  (cytosol)
   Genes: WP_001094307.1

18. quercetin:oxygen 2,3-oxidoreductase (decyclizing)
   O2 + Quercetin ⇌ 2-Protocatechoylphloroglucinolcarboxylate + carbon monoxide  (cytosol)
   Genes: WP_000639789.1 or WP_000809969.1

19. (R)-(+)-Citronellal:NAD+ Oxidoreductase
   H2O + NAD+ + (R)-(+)-Citronellal ⇌ Citronellate + 2 H+ + NADH  (cytosol)
   Genes: WP_001289141.1 or WP_000799940.1 or SEEDSL_RS45940

20. (S)-(-)-Citronellal:NAD+ Oxidoreductase
   H2O + NAD+ + (S)-3,7-Dimethyloct-6-enal ⇌ Citronellate + 2 H+ + NADH  (cytosol)
   Genes: WP_001289141.1 or WP_000799940.1 or SEEDSL_RS45940

21. violaxanthin-neoxanthin isomerase (epoxide-opening)
   Violaxanthin ⇌ Neoxanthin  (cytosol)
   Genes: SEEDSL_RS26060 or SEEDSL_RS28610

22. violaxanthin-neoxanthin isomerase (epoxide-opening)
   9-cis-Neoxanthin ⇌ 9-cis-Violaxanthin  (cytosol)
   Genes: SEEDSL_RS26060 or SEEDSL_RS28610